putrescine degradation I in an organism or community that the file does not name
Subsystem of filtered-Reactions.tbl (DriesClose/Validation-PaRMMoSaHN), a genome-scale metabolic model of an organism or community that the file does not name. It holds 4 reactions and 2 genes.

1. 3-aminopropanal:NAD+ oxidoreductase, EC 1.2.1.3, 1.1.1.70
   2 H+ + NADH + beta-Alanine <=> H2O + NAD + 3-Aminopropanal  (cytosol)
   Genes: OCPOBL_10960

2. putrescine:2-oxoglutarate aminotransferase, EC 2.6.1.82
   2-Oxoglutarate + Putrescine => L-Glutamate + 4-Aminobutanal  (cytosol)
   Genes: OCPOBL_27425

3. 4-aminobutanal:NAD+ 1-oxidoreductase, EC 1.2.1.3, 1.1.1.70
   H2O + NAD + 4-Aminobutanal => 2 H+ + NADH + GABA  (cytosol)
   Genes: OCPOBL_10960

4. rxn05118, EC 2.6.1.82
   4-Aminobutanal <=> H2O + 1-Pyrroline  (cytosol)
   Genes: OCPOBL_27425

Genes: OCPOBL_10960, OCPOBL_27425